Model Exported from COBRA Toolbox (hongzhonglu/yeast_GEM_multi_omics_analysis): Transport [c, erm]
Organism: Saccharomyces cerevisiae S288C
72 reactions and 3 genes.

reaction | equation | compartment | EC | gene rule | PMID
laurate transport, cytoplasm-ER membrane | laurate (s_1065) ⇌ laurate (s_2832) | cytoplasm | - | - | -
myristate transport, cytoplasm-ER membrane | myristate (s_1161) ⇌ myristate (s_2835) | cytoplasm | - | - | -
palmitate transport, cytoplasm-ER membrane | palmitate (s_1286) ⇌ palmitate (s_2836) | cytoplasm | - | - | -
palmitoleate transport, cytoplasm-ER membrane | palmitoleate (s_1293) ⇌ palmitoleate (s_2837) | cytoplasm | - | - | -
stearate transport, cytoplasm-ER membrane | stearate (s_1449) ⇌ stearate (s_2838) | cytoplasm | - | - | -
oleate transport, cytoplasm-ER membrane | oleate (s_1260) ⇌ oleate (s_2839) | cytoplasm | - | - | -
malonyl-CoA transport, cytoplasm-ER membrane | malonyl-CoA (s_1101) ⇌ malonyl-CoA (s_2782) | cytoplasm | - | - | -
lauroyl-CoA transport, cytoplasm-ER membrane | lauroyl-CoA (s_1073) ⇌ lauroyl-CoA (s_2781) | cytoplasm | - | - | -
myristoyl-CoA transport, cytoplasm-ER membrane | myristoyl-CoA (s_1176) ⇌ myristoyl-CoA (s_2787) | cytoplasm | - | - | -
palmitoyl-CoA transport, cytoplasm-ER membrane | palmitoyl-CoA (s_1302) ⇌ palmitoyl-CoA (s_2789) | cytoplasm | - | - | -
palmitoleoyl-CoA transport, cytoplasm-ER membrane | palmitoleoyl-CoA(4-) (s_2877) ⇌ palmitoleoyl-CoA(4-) (s_2819) | cytoplasm | - | - | -
stearoyl-CoA transport, cytoplasm-ER membrane | stearoyl-CoA (s_1454) ⇌ stearoyl-CoA (s_2791) | cytoplasm | - | - | -
oleoyl-CoA transport, cytoplasm-ER membrane | oleoyl-CoA (s_1262) ⇌ oleoyl-CoA (s_2821) | cytoplasm | - | - | -
icosanoyl-CoA transport, cytoplasm-ER membrane | icosanoyl-CoA (s_2878) ⇌ icosanoyl-CoA (s_2793) | cytoplasm | - | - | -
docosanoyl-CoA transport, cytoplasm-ER membrane | docosanoyl-CoA (s_2880) ⇌ docosanoyl-CoA (s_2795) | cytoplasm | - | - | -
tetracosanoyl-CoA transport, cytoplasm-ER membrane | tetracosanoyl-CoA (s_1479) ⇌ tetracosanoyl-CoA (s_2797) | cytoplasm | - | - | -
hexacosanoyl-CoA transport, cytoplasm-ER membrane | hexacosanoyl-CoA (s_0816) ⇌ hexacosanoyl-CoA (s_2816) | cytoplasm | - | - | -
H+ transport, cytoplasm-ER membrane | H+ (s_0794) ⇌ H+ (s_2783) | cytoplasm | - | - | -
H2O transport, cytoplasm-ER membrane | H2O (s_0803) ⇌ H2O (s_2808) | cytoplasm | - | AQY2 [YLL052C] or AQY1 [YPR192W] | -
CO2 transport, cytoplasm-ER membrane | CO2 (s_0456) ⇌ CO2 (s_2784) | cytoplasm | - | - | -
coenzyme A transport, cytoplasm-ER membrane | CoA (s_0529) ⇌ CoA (s_2785) | cytoplasm | - | - | -
NADPH transport, cytoplasm-ER membrane | NADPH (s_1212) ⇌ NADPH (s_2799) | cytoplasm | - | - | -
NADP(+) transport, cytoplasm-ER membrane | NADP(+) (s_1207) ⇌ NADP(+) (s_2800) | cytoplasm | - | - | -
O2 transport, cytoplasm-ER membrane | oxygen (s_1275) ⇌ oxygen (s_2817) | cytoplasm | - | - | -
NADH transport, cytoplasm-ER membrane | NADH (s_1203) ⇌ NADH (s_2818) | cytoplasm | - | - | -
NAD transport, cytoplasm-ER membrane | NAD (s_1198) ⇌ NAD (s_2820) | cytoplasm | - | - | -
glycerol 3-phosphate transport, cytoplasm-ER membrane | glycerol 3-phosphate (s_0767) ⇌ glycerol 3-phosphate (s_2934) | cytoplasm | - | - | -
dihydroxyacetone phosphate transport, cytoplasm-ER membrane | dihydroxyacetone phosphate (s_0629) ⇌ dihydroxyacetone phosphate (s_2939) | cytoplasm | - | - | -
diphosphate transport, cytoplasm-ER membrane | diphosphate (s_0633) ⇌ diphosphate (s_2834) | cytoplasm | - | - | -
phosphate transport, cytoplasm-ER membrane | phosphate (s_1322) ⇌ phosphate (s_2966) | cytoplasm | - | - | -
CTP transport, cytoplasm-ER membrane | CTP (s_0539) ⇌ CTP (s_3083) | cytoplasm | - | - | -
CDP transport, cytoplasm-ER membrane | CDP (s_0467) ⇌ CDP (s_3215) | cytoplasm | - | - | -
CMP transport, cytoplasm-ER membrane | CMP (s_0526) ⇌ CMP (s_3108) | cytoplasm | - | - | -
CDP-ethanolamine transport, cytoplasm-ER membrane | CDP-ethanolamine (s_0474) ⇌ CDP-ethanolamine (s_3216) | cytoplasm | - | - | -
CDP-choline transport, cytoplasm-ER membrane | CDP-choline (s_0469) ⇌ CDP-choline (s_3217) | cytoplasm | - | - | -
ATP transport, cytoplasm-ER membrane | ATP (s_0434) ⇌ ATP (s_2831) | cytoplasm | - | - | -
AMP transport, cytoplasm-ER membrane | AMP (s_0423) ⇌ AMP (s_2833) | cytoplasm | - | - | -
L-serine transport, cytoplasm-ER membrane | L-serine (s_1039) ⇌ L-serine (s_3107) | cytoplasm | - | GAP1 [YKR039W] | -
myo-inositol transport, cytoplasm-ER membrane | myo-inositol (s_1153) ⇌ myo-inositol (s_3117) | cytoplasm | - | - | -
S-adenosyl-L-methionine transport, cytoplasm-ER membrane | S-adenosyl-L-methionine (s_1416) ⇌ S-adenosyl-L-methionine (s_3182) | cytoplasm | - | - | -
S-adenosyl-L-homocysteine transport, cytoplasm-ER membrane | S-adenosyl-L-homocysteine (s_1413) ⇌ S-adenosyl-L-homocysteine (s_3183) | cytoplasm | - | - | -
episterol transport, cytoplasm-ER membrane | episterol (s_0657) ⇌ episterol (s_3432) | cytoplasm | - | - | -
fecosterol transport, cytoplasm-ER membrane | fecosterol (s_0700) ⇌ fecosterol (s_3435) | cytoplasm | - | - | -
lanosterol transport, cytoplasm-ER membrane | lanosterol (s_1059) ⇌ lanosterol (s_3438) | cytoplasm | - | - | -
ergosterol transport, cytoplasm-ER membrane | ergosterol (s_0666) ⇌ ergosterol (s_3441) | cytoplasm | - | - | -
zymosterol transport, cytoplasm-ER membrane | zymosterol (s_1569) ⇌ zymosterol (s_3444) | cytoplasm | - | - | -
diglyceride (1-16:0, 2-16:1) transport, cytoplasm-ER membrane | diglyceride (1-16:0, 2-16:1) (s_3497) ⇌ diglyceride (1-16:0, 2-16:1) (s_2967) | cytoplasm | - | - | -
diglyceride (1-16:1, 2-16:1) transport, cytoplasm-ER membrane | diglyceride (1-16:1, 2-16:1) (s_3500) ⇌ diglyceride (1-16:1, 2-16:1) (s_2969) | cytoplasm | - | - | -
diglyceride (1-18:0, 2-16:1) transport, cytoplasm-ER membrane | diglyceride (1-18:0, 2-16:1) (s_3502) ⇌ diglyceride (1-18:0, 2-16:1) (s_2971) | cytoplasm | - | - | -
diglyceride (1-18:1, 2-16:1) transport, cytoplasm-ER membrane | diglyceride (1-18:1, 2-16:1) (s_3504) ⇌ diglyceride (1-18:1, 2-16:1) (s_2973) | cytoplasm | - | - | -
diglyceride (1-16:0, 2-18:1) transport, cytoplasm-ER membrane | diglyceride (1-16:0, 2-18:1) (s_3506) ⇌ diglyceride (1-16:0, 2-18:1) (s_2968) | cytoplasm | - | - | -
diglyceride (1-16:1, 2-18:1) transport, cytoplasm-ER membrane | diglyceride (1-16:1, 2-18:1) (s_3508) ⇌ diglyceride (1-16:1, 2-18:1) (s_2970) | cytoplasm | - | - | -
diglyceride (1-18:0, 2-18:1) transport, cytoplasm-ER membrane | diglyceride (1-18:0, 2-18:1) (s_3510) ⇌ diglyceride (1-18:0, 2-18:1) (s_2972) | cytoplasm | - | - | -
diglyceride (1-18:1, 2-18:1) transport, cytoplasm-ER membrane | diglyceride (1-18:1, 2-18:1) (s_3512) ⇌ diglyceride (1-18:1, 2-18:1) (s_2974) | cytoplasm | - | - | -
1-phosphatidyl-1D-myo-inositol (1-16:0, 2-16:1) transport, cytoplasm-ER membrane | 1-phosphatidyl-1D-myo-inositol (1-16:0, 2-16:1) (s_3545) ⇌ 1-phosphatidyl-1D-myo-inositol (1-16:0, 2-16:1) (s_3118) | cytoplasm | - | - | -
1-phosphatidyl-1D-myo-inositol (1-16:1, 2-16:1) transport, cytoplasm-ER membrane | 1-phosphatidyl-1D-myo-inositol (1-16:1, 2-16:1) (s_3547) ⇌ 1-phosphatidyl-1D-myo-inositol (1-16:1, 2-16:1) (s_3119) | cytoplasm | - | - | -
1-phosphatidyl-1D-myo-inositol (1-18:0, 2-16:1) transport, cytoplasm-ER membrane | 1-phosphatidyl-1D-myo-inositol (1-18:0, 2-16:1) (s_3549) ⇌ 1-phosphatidyl-1D-myo-inositol (1-18:0, 2-16:1) (s_3120) | cytoplasm | - | - | -
1-phosphatidyl-1D-myo-inositol (1-18:1, 2-16:1) transport, cytoplasm-ER membrane | 1-phosphatidyl-1D-myo-inositol (1-18:1, 2-16:1) (s_3551) ⇌ 1-phosphatidyl-1D-myo-inositol (1-18:1, 2-16:1) (s_3121) | cytoplasm | - | - | -
1-phosphatidyl-1D-myo-inositol (1-16:0, 2-18:1) transport, cytoplasm-ER membrane | 1-phosphatidyl-1D-myo-inositol (1-16:0, 2-18:1) (s_3553) ⇌ 1-phosphatidyl-1D-myo-inositol (1-16:0, 2-18:1) (s_3122) | cytoplasm | - | - | -
1-phosphatidyl-1D-myo-inositol (1-16:1, 2-18:1) transport, cytoplasm-ER membrane | 1-phosphatidyl-1D-myo-inositol (1-16:1, 2-18:1) (s_3555) ⇌ 1-phosphatidyl-1D-myo-inositol (1-16:1, 2-18:1) (s_3123) | cytoplasm | - | - | -
1-phosphatidyl-1D-myo-inositol (1-18:0, 2-18:1) transport, cytoplasm-ER membrane | 1-phosphatidyl-1D-myo-inositol (1-18:0, 2-18:1) (s_3557) ⇌ 1-phosphatidyl-1D-myo-inositol (1-18:0, 2-18:1) (s_3124) | cytoplasm | - | - | -
1-phosphatidyl-1D-myo-inositol (1-18:1, 2-18:1) transport, cytoplasm-ER membrane | 1-phosphatidyl-1D-myo-inositol (1-18:1, 2-18:1) (s_3559) ⇌ 1-phosphatidyl-1D-myo-inositol (1-18:1, 2-18:1) (s_3125) | cytoplasm | - | - | -
sn-glycero-3-phosphocholine transport, ER membrane-cytoplasm | sn-glycero-3-phosphocholine (s_3447) ⇌ sn-glycero-3-phosphocholine (s_1433) | cytoplasm | - | - | -
ergosterol ester transport, ER membrane-cytoplasm | ergosterol ester backbone (s_3709) ⇌ ergosterol ester backbone (s_0672) | cytoplasm | - | - | -
phosphatidyl-L-serine transport, ER membrane-cytoplasm | phosphatidyl-L-serine backbone (s_3710) ⇌ phosphatidyl-L-serine backbone (s_1337) | cytoplasm | - | - | -
phosphatidylcholine transport, ER membrane-cytoplasm | phosphatidylcholine backbone (s_3711) ⇌ phosphatidylcholine backbone (s_1346) | cytoplasm | - | - | -
phosphatidylethanolamine transport, ER membrane-cytoplasm | phosphatidylethanolamine backbone (s_3712) ⇌ phosphatidylethanolamine backbone (s_1351) | cytoplasm | - | - | -
triglyceride transport, ER membrane-cytoplasm | triglyceride backbone (s_3713) ⇌ triglyceride backbone (s_1524) | cytoplasm | - | - | -
phosphatidate transport | phosphatidate backbone (s_3730) → phosphatidate backbone (s_3731) | cytoplasm | - | - | -
diglyceride transport | diglyceride backbone (s_3732) → diglyceride backbone (s_3733) | cytoplasm | - | - | -
sn-2-acyl-1-lysophosphatidylinositol transport | sn-2-acyl-1-lysophosphatidylinositol backbone (s_3734) → sn-2-acyl-1-lysophosphatidylinositol backbone (s_3735) | cytoplasm | - | - | -
ATP transport | ATP (s_0434) + ADP (s_3987) ⇌ ADP (s_0394) + ATP (s_2831) | cytoplasm | - | - | -